Pseudoalteromonas haloplanktis TAC125 (ModelSEED/ProjectNotebooks): genome-scale metabolic model of Pseudoalteromonas translucida TAC125
File Pseudoalteromonas haloplanktis TAC125.xml in the GitHub repository ModelSEED/ProjectNotebooks.

The model has 1112 reactions, 980 metabolites and 654 genes. Metabolites by compartment: cytosol 909, extracellular space 71.
The model file names no subsystems; reactions are grouped by the subsystem or pathway that their identifiers have in BiGG, VMH, KEGG or MetaCyc, so a group may be only a fragment of its pathway.

Subsystems (reactions, genes):
- Reactions with no subsystem: 349, 209
- Transport: 81, 51
- Exchange and demand reactions: 72, 0
- Purine metabolism: 56, 33
- Pyrimidine metabolism: 34, 29
- Fatty acid biosynthesis: 31, 9
- Porphyrin and chlorophyll metabolism: 29, 22
- Arginine and proline metabolism: 27, 27
- Valine, leucine and isoleucine degradation: 22, 17
- Glycine, serine and threonine metabolism: 21, 25
- Glycolysis / Gluconeogenesis: 19, 23
- Fatty acid elongation: 18, 7
- Phenylalanine, tyrosine and tryptophan biosynthesis: 18, 15
- Lipopolysaccharide biosynthesis: 18, 10
- Folate biosynthesis: 15, 15
- Histidine metabolism: 15, 14
- Alanine, aspartate and glutamate metabolism: 14, 18
- Pentose phosphate pathway: 13, 13
- Amino sugar and nucleotide sugar metabolism: 12, 10
- Nicotinate and nicotinamide metabolism: 12, 10
- Cysteine and methionine metabolism: 12, 13
- Terpenoid backbone biosynthesis: 12, 7
- Glyoxylate and dicarboxylate metabolism: 11, 12
- Valine, leucine and isoleucine biosynthesis: 11, 10
- Citrate cycle (TCA cycle): 10, 8
- Pantothenate and CoA biosynthesis: 10, 7
- Ubiquinone and other terpenoid-quinone biosynthesis: 10, 10
- Vitamin B6 metabolism: 9, 9
- Lysine biosynthesis: 9, 11
- Riboflavin metabolism: 9, 9
- Propanoate metabolism: 8, 9
- Phenylalanine metabolism: 7, 11
- Pyruvate metabolism: 7, 9
- One carbon pool by folate: 6, 5
- Glutathione metabolism: 6, 12
- Streptomycin biosynthesis: 6, 5
- Peptidoglycan biosynthesis: 6, 5
- Glycerophospholipid metabolism: 5, 4
- Fatty Acid Degradation: 5, 8
- Fructose and mannose metabolism: 4, 6
- Thiamine metabolism: 4, 3
- Lysine degradation: 3, 5
- Sulfur metabolism: 3, 4
- Synthesis and degradation of ketone bodies: 3, 5
- beta-Alanine metabolism: 3, 3
- Glycerolipid metabolism: 3, 5
- Galactose metabolism: 3, 3
- Biotin metabolism: 3, 4
- D-Glutamine and D-glutamate metabolism: 3, 3
- Methane metabolism: 2, 7
- Carbon fixation in photosynthetic organisms: 2, 5
- Nitrogen metabolism: 2, 1
- Benzoate degradation: 2, 3
- Lipid A-core biosynthesis (E. coli K-12): 2, 1
- aerobic respiration I (cytochrome c): 2, 5
- glycerol-3-phosphate to cytochrome bo oxidase electron transfer: 2, 1
- D-Alanine metabolism: 2, 2
- Tyrosine metabolism: 2, 2
- Pentose and glucuronate interconversions: 2, 2
- Inositol phosphate metabolism: 2, 2
- L-lysine biosynthesis I: 1, 2
- Tropane, piperidine and pyridine alkaloid biosynthesis: 1, 0
- rubber biosynthesis: 1, 1
- Cyanoamino acid metabolism: 1, 1
- Biosynthesis of siderophore group nonribosomal peptides: 1, 1
- Aminobenzoate degradation: 1, 3
- superpathway of purine nucleotides de novo biosynthesis II: 1, 1
- ophiobolin F biosynthesis: 1, 1
- L-valine degradation I: 1, 1
- superpathway of histidine, purine, and pyrimidine biosynthesis: 1, 1
- pentose phosphate pathway (oxidative branch) I: 1, 1
- pyruvate fermentation to hexanol (engineered): 1, 4
- superoxide radicals degradation: 1, 1
- superpathway of phospholipid biosynthesis I (bacteria): 1, 3
- Starch and sucrose metabolism: 1, 2
- superpathway of (Kdo)2-lipid A biosynthesis: 1, 1
- superpathway of chorismate metabolism: 1, 2
- Carbon fixation pathways in prokaryotes: 1, 4
- Tryptophan metabolism: 1, 1
- ATP biosynthesis: 1, 9
- (aminomethyl)phosphonate degradation: 1, 1
- aminopropanol phosphate biosynthesis II: 1, 0
- glycerol degradation I: 1, 1

Biomass reaction Biomass: 5.96303e-05 K+ + 3.20328e-06 Ubiquinone-8 + 0.025 DNA + 1.49844e-05 core oligosaccharide lipid A + 1.57134e-05 Spermidine + 4.15282e-05 Fe2+ + 9.68992e-05 Mg + 7.59994e-06 GSH + 40 H2O + 9.45358e-06 Pyridoxal phosphate + 6.18506e-06 Riboflavin + 6.76407e-05 Bactoprenyl diphosphate + 5.81395e-05 Ca2+ + 5.24962e-06 Tetrahydrofolate + 5.82852e-06 S-Adenosyl-L-methionine + 3.15338e-05 Peptidoglycan polymer (n subunits) + 6.51423e-06 ACP + 3.51296e-06 NAD + 4.22833e-05 Mn2+ + 3.33778e-05 Dianteisoheptadecanoylphosphatidylglycerol + 2.42248e-05 Sulfate + 3.78759e-06 Heme + 2.56121e-06 Siroheme + 5.79945e-06 CDP + 4.15282e-05 fe3 + 0.5 Protein + 1.32135e-05 PPi + 4.84496e-06 CTP + 5.0888e-06 5-Methyltetrahydrofolate + 4.93754e-06 10-Formyltetrahydrofolate + 3.13844e-06 NADP + 2.58398e-05 Putrescine + 4.47227e-06 GTP + 3.2175e-05 Phosphatidylglycerol dioctadecanoyl + 3.94166e-05 Co2+ + 6.64452e-05 Cl- + 6.42426e-06 GMP + 6.72133e-06 AMP + 5.27343e-06 GDP + 7.2223e-06 CMP + 2.97009e-06 FAD + 3.6914e-05 Cu2+ + 40 ATP + 3.57782e-05 Zn2+ + 0.05 mRNA + 1.47282e-06 Calomide + 3.04395e-06 CoA + 3.33778e-05 Diisoheptadecanoylphosphatidylglycerol => 1.47282e-06 Dimethylbenzimidazole + 3.15338e-05 Peptidoglycan polymer (n-1 subunits) + 40 ADP + 1.47282e-06 Cobinamide + 40 H+ + 6.51423e-06 apo-ACP + Biomass + 40 Phosphate